One subsystem of AGORA2 Enterobacter cloacae subsp dissolvens SDM, a genome-scale metabolic model of Enterobacter cloacae subsp dissolvens SDM, version 2.01: 4 reactions and 12 genes.

1. geranyl-diphosphate diphosphate-lyase [(3R)-linalool-forming]
   Geranyl diphosphate + H2O ⇌ (3R)-Linalool + Diphosphate  (cytosol)
   Genes: WP_014831320.1 or A3UG_RS07940

2. geranial:NAD+ oxidoreductase
   H2O + NAD+ + trans-Citral ⇌ Geranic acid + 2 H+ + NADH  (cytosol)
   Genes: WP_014831744.1 or A3UG_RS21595 or WP_014833575.1 or WP_014832791.1 or A3UG_RS10470

3. 3-hydroxy-5-methylhex-4-enoyl-CoA:NAD+ oxidoreductase
   3-Hydroxy-5-methylhex-4-enoyl-CoA + NAD+ ⇌ 5-Methyl-3-oxo-4-hexenoyl-CoA + H+ + NADH  (cytosol)
   Genes: A3UG_RS22275 or A3UG_RS16490 or WP_071530968.1

4. 3-hydroxy-3-(4-methylpent-3-en-1-yl)glutaryl-CoA acetate-lyase
   3-Hydroxy-3-(4-methylpent-3-en-1-yl)glutaryl-CoA ⇌ 7-Methyl-3-oxo-6-octenoyl-CoA + Acetate  (cytosol)
   Genes: WP_014833473.1 or A3UG_RS20660

Subsystem: Geraniol degradation